Lightreactions in an organism or community that the file does not name (part 9 of 52)
Subsystem of Model Exported from COBRA Toolbox (emilpaulitz/PCM), a genome-scale metabolic model of an organism or community that the file does not name. It holds 1629 reactions and 110 genes.

- Adenosine 5-diphosphate [chloroplast] + Orthophosphate [chloroplast] + 4 H+, proton [thylakoidLumen] + 0.0162728 prot_G01655 [chloroplast] + 0.032 prot_G01667 [chloroplast] + 0.0328775 prot_G01682 [chloroplast] + 0.00463818 prot_G01715 [chloroplast] + 0.00481268 prot_G01720 [chloroplast] + 0.0149979 prot_P56759 [chloroplast] -> H2O, water [chloroplast] + Adenosine 5-triphosphate [chloroplast] + 3 H+, proton [chloroplast]. ATPase (EC 3.6.3.14), encoded by ATSah_0_CG10350 and ATSah_0_CG10520 and ATSah_0_CG10720 and ATSah_0_CG10810 and ATSah_0_CG11400 and AtCg00130.
- H2O, water [chloroplast] + Adenosine 5-triphosphate [chloroplast] + 3 H+, proton [chloroplast] + 0.0162728 prot_G01655 [chloroplast] + 0.032 prot_G01667 [chloroplast] + 0.0328775 prot_G01682 [chloroplast] + 0.00463818 prot_G01715 [chloroplast] + 0.00481268 prot_G01720 [chloroplast] + 0.0149979 prot_P56759 [chloroplast] -> Adenosine 5-diphosphate [chloroplast] + Orthophosphate [chloroplast] + 4 H+, proton [thylakoidLumen]. ATPase (reversible) (EC 3.6.3.14), encoded by ATSah_0_CG10350 and ATSah_0_CG10520 and ATSah_0_CG10720 and ATSah_0_CG10810 and ATSah_0_CG11400 and AtCg00130.
- Adenosine 5-diphosphate [chloroplast] + Orthophosphate [chloroplast] + 4 H+, proton [thylakoidLumen] + 0.00481268 prot_G01586 [chloroplast] + 0.032 prot_G01667 [chloroplast] + 0.0328775 prot_G01682 [chloroplast] + 0.00463818 prot_G01715 [chloroplast] + 0.0162728 prot_G01735 [chloroplast] + 0.0149979 prot_P56759 [chloroplast] -> H2O, water [chloroplast] + Adenosine 5-triphosphate [chloroplast] + 3 H+, proton [chloroplast]. ATPase (EC 3.6.3.14), encoded by ATSah_0_CG10350 and ATSah_0_CG10440 and ATSah_0_CG10800 and ATSah_0_CG10810 and ATSah_0_CG11400 and AtCg00130.
- H2O, water [chloroplast] + Adenosine 5-triphosphate [chloroplast] + 3 H+, proton [chloroplast] + 0.00481268 prot_G01586 [chloroplast] + 0.032 prot_G01667 [chloroplast] + 0.0328775 prot_G01682 [chloroplast] + 0.00463818 prot_G01715 [chloroplast] + 0.0162728 prot_G01735 [chloroplast] + 0.0149979 prot_P56759 [chloroplast] -> Adenosine 5-diphosphate [chloroplast] + Orthophosphate [chloroplast] + 4 H+, proton [thylakoidLumen]. ATPase (reversible) (EC 3.6.3.14), encoded by ATSah_0_CG10350 and ATSah_0_CG10440 and ATSah_0_CG10800 and ATSah_0_CG10810 and ATSah_0_CG11400 and AtCg00130.
- Adenosine 5-diphosphate [chloroplast] + Orthophosphate [chloroplast] + 4 H+, proton [thylakoidLumen] + 0.0328775 prot_G01636 [chloroplast] + 0.00481268 prot_G01697 [chloroplast] + 0.0320114 prot_G01710 [chloroplast] + 0.00463818 prot_G01715 [chloroplast] + 0.0162728 prot_G01727 [chloroplast] + 0.0149979 prot_P56759 [chloroplast] -> H2O, water [chloroplast] + Adenosine 5-triphosphate [chloroplast] + 3 H+, proton [chloroplast]. ATPase (EC 3.6.3.14), encoded by ATSah_0_CG10280 and ATSah_0_CG10290 and ATSah_0_CG10400 and ATSah_0_CG11400 and ATSah_0_CG11410 and AtCg00130.
- H2O, water [chloroplast] + Adenosine 5-triphosphate [chloroplast] + 3 H+, proton [chloroplast] + 0.0328775 prot_G01636 [chloroplast] + 0.00481268 prot_G01697 [chloroplast] + 0.0320114 prot_G01710 [chloroplast] + 0.00463818 prot_G01715 [chloroplast] + 0.0162728 prot_G01727 [chloroplast] + 0.0149979 prot_P56759 [chloroplast] -> Adenosine 5-diphosphate [chloroplast] + Orthophosphate [chloroplast] + 4 H+, proton [thylakoidLumen]. ATPase (reversible) (EC 3.6.3.14), encoded by ATSah_0_CG10280 and ATSah_0_CG10290 and ATSah_0_CG10400 and ATSah_0_CG11400 and ATSah_0_CG11410 and AtCg00130.
- Adenosine 5-diphosphate [chloroplast] + Orthophosphate [chloroplast] + 4 H+, proton [thylakoidLumen] + 0.0328775 prot_G01576 [chloroplast] + 0.0162728 prot_G01655 [chloroplast] + 0.00463818 prot_G01715 [chloroplast] + 0.00481268 prot_G01720 [chloroplast] + 0.032 prot_G01736 [chloroplast] + 0.0149979 prot_P56759 [chloroplast] -> H2O, water [chloroplast] + Adenosine 5-triphosphate [chloroplast] + 3 H+, proton [chloroplast]. ATPase (EC 3.6.3.14), encoded by ATSah_0_CG10390 and ATSah_0_CG10520 and ATSah_0_CG10720 and ATSah_0_CG10730 and ATSah_0_CG11400 and AtCg00130.
- H2O, water [chloroplast] + Adenosine 5-triphosphate [chloroplast] + 3 H+, proton [chloroplast] + 0.0328775 prot_G01576 [chloroplast] + 0.0162728 prot_G01655 [chloroplast] + 0.00463818 prot_G01715 [chloroplast] + 0.00481268 prot_G01720 [chloroplast] + 0.032 prot_G01736 [chloroplast] + 0.0149979 prot_P56759 [chloroplast] -> Adenosine 5-diphosphate [chloroplast] + Orthophosphate [chloroplast] + 4 H+, proton [thylakoidLumen]. ATPase (reversible) (EC 3.6.3.14), encoded by ATSah_0_CG10390 and ATSah_0_CG10520 and ATSah_0_CG10720 and ATSah_0_CG10730 and ATSah_0_CG11400 and AtCg00130.
- Adenosine 5-diphosphate [chloroplast] + Orthophosphate [chloroplast] + 4 H+, proton [thylakoidLumen] + 0.0328775 prot_G01576 [chloroplast] + 0.00481268 prot_G01586 [chloroplast] + 0.00463818 prot_G01715 [chloroplast] + 0.0162728 prot_G01735 [chloroplast] + 0.032 prot_G01736 [chloroplast] + 0.0149979 prot_P56759 [chloroplast] -> H2O, water [chloroplast] + Adenosine 5-triphosphate [chloroplast] + 3 H+, proton [chloroplast]. ATPase (EC 3.6.3.14), encoded by ATSah_0_CG10390 and ATSah_0_CG10440 and ATSah_0_CG10730 and ATSah_0_CG10800 and ATSah_0_CG11400 and AtCg00130.
- H2O, water [chloroplast] + Adenosine 5-triphosphate [chloroplast] + 3 H+, proton [chloroplast] + 0.0328775 prot_G01576 [chloroplast] + 0.00481268 prot_G01586 [chloroplast] + 0.00463818 prot_G01715 [chloroplast] + 0.0162728 prot_G01735 [chloroplast] + 0.032 prot_G01736 [chloroplast] + 0.0149979 prot_P56759 [chloroplast] -> Adenosine 5-diphosphate [chloroplast] + Orthophosphate [chloroplast] + 4 H+, proton [thylakoidLumen]. ATPase (reversible) (EC 3.6.3.14), encoded by ATSah_0_CG10390 and ATSah_0_CG10440 and ATSah_0_CG10730 and ATSah_0_CG10800 and ATSah_0_CG11400 and AtCg00130.
- Adenosine 5-diphosphate [chloroplast] + Orthophosphate [chloroplast] + 4 H+, proton [thylakoidLumen] + 0.0328775 prot_G01576 [chloroplast] + 0.032 prot_G01667 [chloroplast] + 0.00463818 prot_G01715 [chloroplast] + 0.00481268 prot_G01720 [chloroplast] + 0.0162728 prot_G01735 [chloroplast] + 0.0149979 prot_P56759 [chloroplast] -> H2O, water [chloroplast] + Adenosine 5-triphosphate [chloroplast] + 3 H+, proton [chloroplast]. ATPase (EC 3.6.3.14), encoded by ATSah_0_CG10390 and ATSah_0_CG10440 and ATSah_0_CG10720 and ATSah_0_CG10810 and ATSah_0_CG11400 and AtCg00130.
- H2O, water [chloroplast] + Adenosine 5-triphosphate [chloroplast] + 3 H+, proton [chloroplast] + 0.0328775 prot_G01576 [chloroplast] + 0.032 prot_G01667 [chloroplast] + 0.00463818 prot_G01715 [chloroplast] + 0.00481268 prot_G01720 [chloroplast] + 0.0162728 prot_G01735 [chloroplast] + 0.0149979 prot_P56759 [chloroplast] -> Adenosine 5-diphosphate [chloroplast] + Orthophosphate [chloroplast] + 4 H+, proton [thylakoidLumen]. ATPase (reversible) (EC 3.6.3.14), encoded by ATSah_0_CG10390 and ATSah_0_CG10440 and ATSah_0_CG10720 and ATSah_0_CG10810 and ATSah_0_CG11400 and AtCg00130.
- Adenosine 5-diphosphate [chloroplast] + Orthophosphate [chloroplast] + 4 H+, proton [thylakoidLumen] + 0.00481268 prot_G01586 [chloroplast] + 0.032 prot_G01667 [chloroplast] + 0.0328775 prot_G01682 [chloroplast] + 0.00463818 prot_G01715 [chloroplast] + 0.0162728 prot_G01727 [chloroplast] + 0.0149979 prot_P56759 [chloroplast] -> H2O, water [chloroplast] + Adenosine 5-triphosphate [chloroplast] + 3 H+, proton [chloroplast]. ATPase (EC 3.6.3.14), encoded by ATSah_0_CG10350 and ATSah_0_CG10400 and ATSah_0_CG10800 and ATSah_0_CG10810 and ATSah_0_CG11400 and AtCg00130.
- H2O, water [chloroplast] + Adenosine 5-triphosphate [chloroplast] + 3 H+, proton [chloroplast] + 0.00481268 prot_G01586 [chloroplast] + 0.032 prot_G01667 [chloroplast] + 0.0328775 prot_G01682 [chloroplast] + 0.00463818 prot_G01715 [chloroplast] + 0.0162728 prot_G01727 [chloroplast] + 0.0149979 prot_P56759 [chloroplast] -> Adenosine 5-diphosphate [chloroplast] + Orthophosphate [chloroplast] + 4 H+, proton [thylakoidLumen]. ATPase (reversible) (EC 3.6.3.14), encoded by ATSah_0_CG10350 and ATSah_0_CG10400 and ATSah_0_CG10800 and ATSah_0_CG10810 and ATSah_0_CG11400 and AtCg00130.
- Adenosine 5-diphosphate [chloroplast] + Orthophosphate [chloroplast] + 4 H+, proton [thylakoidLumen] + 0.0328775 prot_G01576 [chloroplast] + 0.0162728 prot_G01585 [chloroplast] + 0.00481268 prot_G01697 [chloroplast] + 0.0320114 prot_G01710 [chloroplast] + 0.00463818 prot_G01715 [chloroplast] + 0.0149979 prot_P56759 [chloroplast] -> H2O, water [chloroplast] + Adenosine 5-triphosphate [chloroplast] + 3 H+, proton [chloroplast]. ATPase (EC 3.6.3.14), encoded by ATSah_0_CG10280 and ATSah_0_CG10290 and ATSah_0_CG10390 and ATSah_0_CG11390 and ATSah_0_CG11400 and AtCg00130.
- H2O, water [chloroplast] + Adenosine 5-triphosphate [chloroplast] + 3 H+, proton [chloroplast] + 0.0328775 prot_G01576 [chloroplast] + 0.0162728 prot_G01585 [chloroplast] + 0.00481268 prot_G01697 [chloroplast] + 0.0320114 prot_G01710 [chloroplast] + 0.00463818 prot_G01715 [chloroplast] + 0.0149979 prot_P56759 [chloroplast] -> Adenosine 5-diphosphate [chloroplast] + Orthophosphate [chloroplast] + 4 H+, proton [thylakoidLumen]. ATPase (reversible) (EC 3.6.3.14), encoded by ATSah_0_CG10280 and ATSah_0_CG10290 and ATSah_0_CG10390 and ATSah_0_CG11390 and ATSah_0_CG11400 and AtCg00130.
- Adenosine 5-diphosphate [chloroplast] + Orthophosphate [chloroplast] + 4 H+, proton [thylakoidLumen] + 0.0328775 prot_G01576 [chloroplast] + 0.00481268 prot_G01586 [chloroplast] + 0.00463818 prot_G01715 [chloroplast] + 0.0162728 prot_G01727 [chloroplast] + 0.032 prot_G01736 [chloroplast] + 0.0149979 prot_P56759 [chloroplast] -> H2O, water [chloroplast] + Adenosine 5-triphosphate [chloroplast] + 3 H+, proton [chloroplast]. ATPase (EC 3.6.3.14), encoded by ATSah_0_CG10390 and ATSah_0_CG10400 and ATSah_0_CG10730 and ATSah_0_CG10800 and ATSah_0_CG11400 and AtCg00130.
- H2O, water [chloroplast] + Adenosine 5-triphosphate [chloroplast] + 3 H+, proton [chloroplast] + 0.0328775 prot_G01576 [chloroplast] + 0.00481268 prot_G01586 [chloroplast] + 0.00463818 prot_G01715 [chloroplast] + 0.0162728 prot_G01727 [chloroplast] + 0.032 prot_G01736 [chloroplast] + 0.0149979 prot_P56759 [chloroplast] -> Adenosine 5-diphosphate [chloroplast] + Orthophosphate [chloroplast] + 4 H+, proton [thylakoidLumen]. ATPase (reversible) (EC 3.6.3.14), encoded by ATSah_0_CG10390 and ATSah_0_CG10400 and ATSah_0_CG10730 and ATSah_0_CG10800 and ATSah_0_CG11400 and AtCg00130.
- Adenosine 5-diphosphate [chloroplast] + Orthophosphate [chloroplast] + 4 H+, proton [thylakoidLumen] + 0.0328775 prot_G01576 [chloroplast] + 0.032 prot_G01667 [chloroplast] + 0.00463818 prot_G01715 [chloroplast] + 0.00481268 prot_G01720 [chloroplast] + 0.0162728 prot_G01727 [chloroplast] + 0.0149979 prot_P56759 [chloroplast] -> H2O, water [chloroplast] + Adenosine 5-triphosphate [chloroplast] + 3 H+, proton [chloroplast]. ATPase (EC 3.6.3.14), encoded by ATSah_0_CG10390 and ATSah_0_CG10400 and ATSah_0_CG10720 and ATSah_0_CG10810 and ATSah_0_CG11400 and AtCg00130.
- H2O, water [chloroplast] + Adenosine 5-triphosphate [chloroplast] + 3 H+, proton [chloroplast] + 0.0328775 prot_G01576 [chloroplast] + 0.032 prot_G01667 [chloroplast] + 0.00463818 prot_G01715 [chloroplast] + 0.00481268 prot_G01720 [chloroplast] + 0.0162728 prot_G01727 [chloroplast] + 0.0149979 prot_P56759 [chloroplast] -> Adenosine 5-diphosphate [chloroplast] + Orthophosphate [chloroplast] + 4 H+, proton [thylakoidLumen]. ATPase (reversible) (EC 3.6.3.14), encoded by ATSah_0_CG10390 and ATSah_0_CG10400 and ATSah_0_CG10720 and ATSah_0_CG10810 and ATSah_0_CG11400 and AtCg00130.
- H2O, water + Adenosine 5-triphosphate + 0.331164 prot_G00147 + 0.324491 prot_G01416 -> Adenosine 5-diphosphate + Orthophosphate + H+, proton in the chloroplast. ATP phosphohydrolase (EC 3.6.1.5, 3.6.1.8, 3.6.1.15, 3.6.1.-, 7.1.2.2), encoded by ATSah_0_1G28390 and ATSah_0_5G64400.
- 6 H+, proton [chloroplast] + 2 Reduced ferredoxin [chloroplast] + Plastoquinone-9 [chloroplast] + 0.0342423 prot_G01601 [chloroplast] -> 4 H+, proton [thylakoidLumen] + 2 Oxidized ferredoxin [chloroplast] + Plastoquinol-9 [chloroplast]. ferredoxin---quinone oxidoreductase (H+-translocating); NDH-1L complex; 7.1.1.10 (EC 7.1.1.-), encoded by ATSah_0_CG10260. 10.7554/eLife.49305
- Oxidized ferredoxin + Photon + Reduced plastocyanin + 0.00779213 prot_G00015 + 0.0145033 prot_G00082 + 0.00905254 prot_G00140 + 0.0101651 prot_G00275 + 0.0110078 prot_G00433 + 0.00904034 prot_G00725 + 0.0137037 prot_G01061 + 0.00888745 prot_G01092 + 0.01352 prot_G01126 + 0.0110085 prot_G01484 + 0.0496691 prot_G01653 + 0.0500043 prot_G01688 + 0.00296727 prot_P56768 + 0.00359532 prot_P56769 + 0.00648722 prot_P62090 -> Reduced ferredoxin + Oxidized plastocyanin in the chloroplast. photosystem I (EC 1.97.1.12), encoded by ATSah_0_CG10650 and ATSah_0_CG10680 and ATSah_0_1G17180 and ATSah_0_1G37070 and ATSah_0_1G37990 and ATSah_0_1G50100 and ATSah_0_2G46910 and ATSah_0_3G25290 and ATSah_0_4G13720 and ATSah_0_4G20600 and ATSah_0_4G37200 and ATSah_0_5G62160 and AtCg00510 and AtCg00630 and AtCg01060.
- 6 H+, proton [chloroplast] + 2 Reduced ferredoxin [chloroplast] + Plastoquinone-9 [chloroplast] + 125.533 prot_G01714 [chloroplast] -> 4 H+, proton [thylakoidLumen] + 2 Oxidized ferredoxin [chloroplast] + Plastoquinol-9 [chloroplast]. ferredoxin---quinone oxidoreductase (H+-translocating); NDH-1L complex; 7.1.1.10 (EC 7.1.1.-), encoded by ATSah_0_CG11580. 10.7554/eLife.49305
- Oxidized ferredoxin + Photon + Reduced plastocyanin + 0.00779213 prot_G00015 + 0.0145033 prot_G00082 + 0.00905254 prot_G00140 + 0.0101651 prot_G00275 + 0.0110078 prot_G00433 + 0.00904034 prot_G00725 + 0.0137037 prot_G01061 + 0.00888745 prot_G01092 + 0.01352 prot_G01126 + 0.0110085 prot_G01484 + 0.0500043 prot_G01687 + 0.0496691 prot_G01728 + 0.00296727 prot_P56768 + 0.00359532 prot_P56769 + 0.00648722 prot_P62090 -> Reduced ferredoxin + Oxidized plastocyanin in the chloroplast. photosystem I (EC 1.97.1.12), encoded by ATSah_0_CG10580 and ATSah_0_CG10590 and ATSah_0_1G17180 and ATSah_0_1G37070 and ATSah_0_1G37990 and ATSah_0_1G50100 and ATSah_0_2G46910 and ATSah_0_3G25290 and ATSah_0_4G13720 and ATSah_0_4G20600 and ATSah_0_4G37200 and ATSah_0_5G62160 and AtCg00510 and AtCg00630 and AtCg01060.
- 6 H+, proton [chloroplast] + 2 Reduced ferredoxin [chloroplast] + Plastoquinone-9 [chloroplast] + 0.687329 prot_G01644 [chloroplast] -> 4 H+, proton [thylakoidLumen] + 2 Oxidized ferredoxin [chloroplast] + Plastoquinol-9 [chloroplast]. ferredoxin---quinone oxidoreductase (H+-translocating); NDH-1L complex; 7.1.1.10 (EC 7.1.1.-), encoded by ATSah_0_CG11780. 10.7554/eLife.49305
- Oxidized ferredoxin + Photon + Reduced plastocyanin + 0.00779213 prot_G00015 + 0.00908125 prot_G00019 + 0.0145033 prot_G00082 + 0.00905254 prot_G00140 + 0.0133628 prot_G00189 + 0.0101651 prot_G00275 + 0.0110078 prot_G00433 + 0.0137037 prot_G01061 + 0.00888745 prot_G01092 + 0.0110085 prot_G01484 + 0.0500043 prot_G01580 + 0.0496691 prot_G01653 + 0.00296727 prot_P56768 + 0.00359532 prot_P56769 + 0.00648722 prot_P62090 -> Reduced ferredoxin + Oxidized plastocyanin in the chloroplast. photosystem I (EC 1.97.1.12), encoded by ATSah_0_CG10680 and ATSah_0_CG10690 and ATSah_0_1G12040 and ATSah_0_1G17180 and ATSah_0_1G37070 and ATSah_0_1G37990 and ATSah_0_1G47530 and ATSah_0_1G50100 and ATSah_0_2G46910 and ATSah_0_4G20600 and ATSah_0_4G37200 and ATSah_0_5G62160 and AtCg00510 and AtCg00630 and AtCg01060.
- 6 H+, proton [chloroplast] + 2 Reduced ferredoxin [chloroplast] + Plastoquinone-9 [chloroplast] + 2.06345 prot_G01584 [chloroplast] -> 4 H+, proton [thylakoidLumen] + 2 Oxidized ferredoxin [chloroplast] + Plastoquinol-9 [chloroplast]. ferredoxin---quinone oxidoreductase (H+-translocating); NDH-1L complex; 7.1.1.10 (EC 7.1.1.-), encoded by ATSah_0_CG11790. 10.7554/eLife.49305
- Oxidized ferredoxin + Photon + Reduced plastocyanin + 0.00779213 prot_G00015 + 0.00908125 prot_G00019 + 0.0145033 prot_G00082 + 0.00905254 prot_G00140 + 0.0133628 prot_G00189 + 0.0101651 prot_G00275 + 0.0110078 prot_G00433 + 0.0137037 prot_G01061 + 0.00888745 prot_G01092 + 0.0110085 prot_G01484 + 0.0496691 prot_G01653 + 0.0500043 prot_G01688 + 0.00296727 prot_P56768 + 0.00359532 prot_P56769 + 0.00648722 prot_P62090 -> Reduced ferredoxin + Oxidized plastocyanin in the chloroplast. photosystem I (EC 1.97.1.12), encoded by ATSah_0_CG10650 and ATSah_0_CG10680 and ATSah_0_1G12040 and ATSah_0_1G17180 and ATSah_0_1G37070 and ATSah_0_1G37990 and ATSah_0_1G47530 and ATSah_0_1G50100 and ATSah_0_2G46910 and ATSah_0_4G20600 and ATSah_0_4G37200 and ATSah_0_5G62160 and AtCg00510 and AtCg00630 and AtCg01060.
- 6 H+, proton [chloroplast] + 2 Reduced ferredoxin [chloroplast] + Plastoquinone-9 [chloroplast] + 32.2019 prot_G01605 [chloroplast] -> 4 H+, proton [thylakoidLumen] + 2 Oxidized ferredoxin [chloroplast] + Plastoquinol-9 [chloroplast]. ferredoxin---quinone oxidoreductase (H+-translocating); NDH-1L complex; 7.1.1.10 (EC 7.1.1.-), encoded by ATSah_0_CG11840. 10.7554/eLife.49305
- Oxidized ferredoxin + Photon + Reduced plastocyanin + 0.00779213 prot_G00015 + 0.00908125 prot_G00019 + 0.0145033 prot_G00082 + 0.00905254 prot_G00140 + 0.0133628 prot_G00189 + 0.0101651 prot_G00275 + 0.0110078 prot_G00433 + 0.0137037 prot_G01061 + 0.00888745 prot_G01092 + 0.0110085 prot_G01484 + 0.0500043 prot_G01580 + 0.0496691 prot_G01676 + 0.00296727 prot_P56768 + 0.00359532 prot_P56769 + 0.00648722 prot_P62090 -> Reduced ferredoxin + Oxidized plastocyanin in the chloroplast. photosystem I (EC 1.97.1.12), encoded by ATSah_0_CG10640 and ATSah_0_CG10690 and ATSah_0_1G12040 and ATSah_0_1G17180 and ATSah_0_1G37070 and ATSah_0_1G37990 and ATSah_0_1G47530 and ATSah_0_1G50100 and ATSah_0_2G46910 and ATSah_0_4G20600 and ATSah_0_4G37200 and ATSah_0_5G62160 and AtCg00510 and AtCg00630 and AtCg01060.
- 6 H+, proton [chloroplast] + 2 Reduced ferredoxin [chloroplast] + Plastoquinone-9 [chloroplast] + 1.99597 prot_G00165 [chloroplast] -> 4 H+, proton [thylakoidLumen] + 2 Oxidized ferredoxin [chloroplast] + Plastoquinol-9 [chloroplast]. ferredoxin---quinone oxidoreductase (H+-translocating); NDH-1L complex; 7.1.1.10 (EC 7.1.1.-), encoded by ATSah_0_1G22900. 10.7554/eLife.49305
- Oxidized ferredoxin + Photon + Reduced plastocyanin + 0.00779213 prot_G00015 + 0.00908125 prot_G00019 + 0.0145033 prot_G00082 + 0.00905254 prot_G00140 + 0.0133628 prot_G00189 + 0.0101651 prot_G00275 + 0.0110078 prot_G00433 + 0.0137037 prot_G01061 + 0.00888745 prot_G01092 + 0.0110085 prot_G01484 + 0.0496691 prot_G01676 + 0.0500043 prot_G01688 + 0.00296727 prot_P56768 + 0.00359532 prot_P56769 + 0.00648722 prot_P62090 -> Reduced ferredoxin + Oxidized plastocyanin in the chloroplast. photosystem I (EC 1.97.1.12), encoded by ATSah_0_CG10640 and ATSah_0_CG10650 and ATSah_0_1G12040 and ATSah_0_1G17180 and ATSah_0_1G37070 and ATSah_0_1G37990 and ATSah_0_1G47530 and ATSah_0_1G50100 and ATSah_0_2G46910 and ATSah_0_4G20600 and ATSah_0_4G37200 and ATSah_0_5G62160 and AtCg00510 and AtCg00630 and AtCg01060.
- 6 H+, proton [chloroplast] + 2 Reduced ferredoxin [chloroplast] + Plastoquinone-9 [chloroplast] + 7.09821 prot_G00291 [chloroplast] -> 4 H+, proton [thylakoidLumen] + 2 Oxidized ferredoxin [chloroplast] + Plastoquinol-9 [chloroplast]. ferredoxin---quinone oxidoreductase (H+-translocating); NDH-1L complex; 7.1.1.10 (EC 7.1.1.-), encoded by ATSah_0_1G24710. 10.7554/eLife.49305
- Oxidized ferredoxin + Photon + Reduced plastocyanin + 0.00779213 prot_G00015 + 0.00908125 prot_G00019 + 0.0145033 prot_G00082 + 0.00905254 prot_G00140 + 0.0133628 prot_G00189 + 0.0101651 prot_G00275 + 0.0110078 prot_G00433 + 0.0137037 prot_G01061 + 0.00888745 prot_G01092 + 0.0110085 prot_G01484 + 0.0496691 prot_G01653 + 0.0500043 prot_G01687 + 0.00296727 prot_P56768 + 0.00359532 prot_P56769 + 0.00648722 prot_P62090 -> Reduced ferredoxin + Oxidized plastocyanin in the chloroplast. photosystem I (EC 1.97.1.12), encoded by ATSah_0_CG10590 and ATSah_0_CG10680 and ATSah_0_1G12040 and ATSah_0_1G17180 and ATSah_0_1G37070 and ATSah_0_1G37990 and ATSah_0_1G47530 and ATSah_0_1G50100 and ATSah_0_2G46910 and ATSah_0_4G20600 and ATSah_0_4G37200 and ATSah_0_5G62160 and AtCg00510 and AtCg00630 and AtCg01060.
- 6 H+, proton [chloroplast] + 2 Reduced ferredoxin [chloroplast] + Plastoquinone-9 [chloroplast] + 16.6114 prot_G00016 [chloroplast] -> 4 H+, proton [thylakoidLumen] + 2 Oxidized ferredoxin [chloroplast] + Plastoquinol-9 [chloroplast]. ferredoxin---quinone oxidoreductase (H+-translocating); NDH-1L complex; 7.1.1.10 (EC 7.1.1.-), encoded by ATSah_0_1G27290. 10.7554/eLife.49305
- Oxidized ferredoxin + Photon + Reduced plastocyanin + 0.00779213 prot_G00015 + 0.00908125 prot_G00019 + 0.0145033 prot_G00082 + 0.00905254 prot_G00140 + 0.0133628 prot_G00189 + 0.0101651 prot_G00275 + 0.0110078 prot_G00433 + 0.0137037 prot_G01061 + 0.00888745 prot_G01092 + 0.0110085 prot_G01484 + 0.0500043 prot_G01580 + 0.0496691 prot_G01728 + 0.00296727 prot_P56768 + 0.00359532 prot_P56769 + 0.00648722 prot_P62090 -> Reduced ferredoxin + Oxidized plastocyanin in the chloroplast. photosystem I (EC 1.97.1.12), encoded by ATSah_0_CG10580 and ATSah_0_CG10690 and ATSah_0_1G12040 and ATSah_0_1G17180 and ATSah_0_1G37070 and ATSah_0_1G37990 and ATSah_0_1G47530 and ATSah_0_1G50100 and ATSah_0_2G46910 and ATSah_0_4G20600 and ATSah_0_4G37200 and ATSah_0_5G62160 and AtCg00510 and AtCg00630 and AtCg01060.
- 6 H+, proton [chloroplast] + 2 Reduced ferredoxin [chloroplast] + Plastoquinone-9 [chloroplast] + 803.255 prot_G00036 [chloroplast] -> 4 H+, proton [thylakoidLumen] + 2 Oxidized ferredoxin [chloroplast] + Plastoquinol-9 [chloroplast]. ferredoxin---quinone oxidoreductase (H+-translocating); NDH-1L complex; 7.1.1.10 (EC 7.1.1.-), encoded by ATSah_0_1G63050. 10.7554/eLife.49305
- Oxidized ferredoxin + Photon + Reduced plastocyanin + 0.00779213 prot_G00015 + 0.00908125 prot_G00019 + 0.0145033 prot_G00082 + 0.00905254 prot_G00140 + 0.0133628 prot_G00189 + 0.0101651 prot_G00275 + 0.0110078 prot_G00433 + 0.0137037 prot_G01061 + 0.00888745 prot_G01092 + 0.0110085 prot_G01484 + 0.0496691 prot_G01676 + 0.0500043 prot_G01687 + 0.00296727 prot_P56768 + 0.00359532 prot_P56769 + 0.00648722 prot_P62090 -> Reduced ferredoxin + Oxidized plastocyanin in the chloroplast. photosystem I (EC 1.97.1.12), encoded by ATSah_0_CG10590 and ATSah_0_CG10640 and ATSah_0_1G12040 and ATSah_0_1G17180 and ATSah_0_1G37070 and ATSah_0_1G37990 and ATSah_0_1G47530 and ATSah_0_1G50100 and ATSah_0_2G46910 and ATSah_0_4G20600 and ATSah_0_4G37200 and ATSah_0_5G62160 and AtCg00510 and AtCg00630 and AtCg01060.
- 6 H+, proton [chloroplast] + 2 Reduced ferredoxin [chloroplast] + Plastoquinone-9 [chloroplast] + 161.198 prot_G00245 [chloroplast] -> 4 H+, proton [thylakoidLumen] + 2 Oxidized ferredoxin [chloroplast] + Plastoquinol-9 [chloroplast]. ferredoxin---quinone oxidoreductase (H+-translocating); NDH-1L complex; 7.1.1.10 (EC 7.1.1.-), encoded by ATSah_0_1G66930. 10.7554/eLife.49305
- Oxidized ferredoxin + Photon + Reduced plastocyanin + 0.00779213 prot_G00015 + 0.00908125 prot_G00019 + 0.0145033 prot_G00082 + 0.00905254 prot_G00140 + 0.0133628 prot_G00189 + 0.0101651 prot_G00275 + 0.0110078 prot_G00433 + 0.0137037 prot_G01061 + 0.00888745 prot_G01092 + 0.0110085 prot_G01484 + 0.0500043 prot_G01688 + 0.0496691 prot_G01728 + 0.00296727 prot_P56768 + 0.00359532 prot_P56769 + 0.00648722 prot_P62090 -> Reduced ferredoxin + Oxidized plastocyanin in the chloroplast. photosystem I (EC 1.97.1.12), encoded by ATSah_0_CG10580 and ATSah_0_CG10650 and ATSah_0_1G12040 and ATSah_0_1G17180 and ATSah_0_1G37070 and ATSah_0_1G37990 and ATSah_0_1G47530 and ATSah_0_1G50100 and ATSah_0_2G46910 and ATSah_0_4G20600 and ATSah_0_4G37200 and ATSah_0_5G62160 and AtCg00510 and AtCg00630 and AtCg01060.
- 6 H+, proton [chloroplast] + 2 Reduced ferredoxin [chloroplast] + Plastoquinone-9 [chloroplast] + 642.999 prot_G00445 [chloroplast] -> 4 H+, proton [thylakoidLumen] + 2 Oxidized ferredoxin [chloroplast] + Plastoquinol-9 [chloroplast]. ferredoxin---quinone oxidoreductase (H+-translocating); NDH-1L complex; 7.1.1.10 (EC 7.1.1.-), encoded by ATSah_0_2G39600. 10.7554/eLife.49305
- Oxidized ferredoxin + Photon + Reduced plastocyanin + 0.00779213 prot_G00015 + 0.00908125 prot_G00019 + 0.0145033 prot_G00082 + 0.00905254 prot_G00140 + 0.0133628 prot_G00189 + 0.0101651 prot_G00275 + 0.0110078 prot_G00433 + 0.0137037 prot_G01061 + 0.00888745 prot_G01092 + 0.0110085 prot_G01484 + 0.0496691 prot_G01653 + 0.0500043 prot_G01671 + 0.00296727 prot_P56768 + 0.00359532 prot_P56769 + 0.00648722 prot_P62090 -> Reduced ferredoxin + Oxidized plastocyanin in the chloroplast. photosystem I (EC 1.97.1.12), encoded by ATSah_0_CG10510 and ATSah_0_CG10680 and ATSah_0_1G12040 and ATSah_0_1G17180 and ATSah_0_1G37070 and ATSah_0_1G37990 and ATSah_0_1G47530 and ATSah_0_1G50100 and ATSah_0_2G46910 and ATSah_0_4G20600 and ATSah_0_4G37200 and ATSah_0_5G62160 and AtCg00510 and AtCg00630 and AtCg01060.
- 6 H+, proton [chloroplast] + 2 Reduced ferredoxin [chloroplast] + Plastoquinone-9 [chloroplast] + 2.38242 prot_G01669 [chloroplast] -> 4 H+, proton [thylakoidLumen] + 2 Oxidized ferredoxin [chloroplast] + Plastoquinol-9 [chloroplast]. ferredoxin---quinone oxidoreductase (H+-translocating); NDH-1L complex; 7.1.1.10 (EC 7.1.1.-), encoded by ATSah_0_CG10270. 10.7554/eLife.49305
- Oxidized ferredoxin + Photon + Reduced plastocyanin + 0.00779213 prot_G00015 + 0.00908125 prot_G00019 + 0.0145033 prot_G00082 + 0.00905254 prot_G00140 + 0.0133628 prot_G00189 + 0.0101651 prot_G00275 + 0.0110078 prot_G00433 + 0.0137037 prot_G01061 + 0.00888745 prot_G01092 + 0.0110085 prot_G01484 + 0.0496691 prot_G01578 + 0.0500043 prot_G01580 + 0.00296727 prot_P56768 + 0.00359532 prot_P56769 + 0.00648722 prot_P62090 -> Reduced ferredoxin + Oxidized plastocyanin in the chloroplast. photosystem I (EC 1.97.1.12), encoded by ATSah_0_CG10500 and ATSah_0_CG10690 and ATSah_0_1G12040 and ATSah_0_1G17180 and ATSah_0_1G37070 and ATSah_0_1G37990 and ATSah_0_1G47530 and ATSah_0_1G50100 and ATSah_0_2G46910 and ATSah_0_4G20600 and ATSah_0_4G37200 and ATSah_0_5G62160 and AtCg00510 and AtCg00630 and AtCg01060.
- 6 H+, proton [chloroplast] + 2 Reduced ferredoxin [chloroplast] + Plastoquinone-9 [chloroplast] + 3.88258 prot_G00816 [chloroplast] -> 4 H+, proton [thylakoidLumen] + 2 Oxidized ferredoxin [chloroplast] + Plastoquinol-9 [chloroplast]. ferredoxin---quinone oxidoreductase (H+-translocating); NDH-1L complex; 7.1.1.10 (EC 7.1.1.-), encoded by ATSah_0_3G10520. 10.7554/eLife.49305
- Oxidized ferredoxin + Photon + Reduced plastocyanin + 0.00779213 prot_G00015 + 0.0145033 prot_G00082 + 0.00905254 prot_G00140 + 0.0101651 prot_G00275 + 0.0110078 prot_G00433 + 0.00904034 prot_G00725 + 0.0137037 prot_G01061 + 0.00888745 prot_G01092 + 0.01352 prot_G01126 + 0.0110085 prot_G01484 + 0.0500043 prot_G01671 + 0.0496691 prot_G01676 + 0.00296727 prot_P56768 + 0.00359532 prot_P56769 + 0.00648722 prot_P62090 -> Reduced ferredoxin + Oxidized plastocyanin in the chloroplast. photosystem I (EC 1.97.1.12), encoded by ATSah_0_CG10510 and ATSah_0_CG10640 and ATSah_0_1G17180 and ATSah_0_1G37070 and ATSah_0_1G37990 and ATSah_0_1G50100 and ATSah_0_2G46910 and ATSah_0_3G25290 and ATSah_0_4G13720 and ATSah_0_4G20600 and ATSah_0_4G37200 and ATSah_0_5G62160 and AtCg00510 and AtCg00630 and AtCg01060.
- 6 H+, proton [chloroplast] + 2 Reduced ferredoxin [chloroplast] + Plastoquinone-9 [chloroplast] + 0.182257 prot_G00711 [chloroplast] -> 4 H+, proton [thylakoidLumen] + 2 Oxidized ferredoxin [chloroplast] + Plastoquinol-9 [chloroplast]. ferredoxin---quinone oxidoreductase (H+-translocating); NDH-1L complex; 7.1.1.10 (EC 7.1.1.-), encoded by ATSah_0_3G25410. 10.7554/eLife.49305
- Oxidized ferredoxin + Photon + Reduced plastocyanin + 0.00779213 prot_G00015 + 0.00908125 prot_G00019 + 0.0145033 prot_G00082 + 0.00905254 prot_G00140 + 0.0133628 prot_G00189 + 0.0101651 prot_G00275 + 0.0110078 prot_G00433 + 0.0137037 prot_G01061 + 0.00888745 prot_G01092 + 0.0110085 prot_G01484 + 0.0500043 prot_G01687 + 0.0496691 prot_G01728 + 0.00296727 prot_P56768 + 0.00359532 prot_P56769 + 0.00648722 prot_P62090 -> Reduced ferredoxin + Oxidized plastocyanin in the chloroplast. photosystem I (EC 1.97.1.12), encoded by ATSah_0_CG10580 and ATSah_0_CG10590 and ATSah_0_1G12040 and ATSah_0_1G17180 and ATSah_0_1G37070 and ATSah_0_1G37990 and ATSah_0_1G47530 and ATSah_0_1G50100 and ATSah_0_2G46910 and ATSah_0_4G20600 and ATSah_0_4G37200 and ATSah_0_5G62160 and AtCg00510 and AtCg00630 and AtCg01060.
- 6 H+, proton [chloroplast] + 2 Reduced ferredoxin [chloroplast] + Plastoquinone-9 [chloroplast] + 13.7115 prot_G01046 [chloroplast] -> 4 H+, proton [thylakoidLumen] + 2 Oxidized ferredoxin [chloroplast] + Plastoquinol-9 [chloroplast]. ferredoxin---quinone oxidoreductase (H+-translocating); NDH-1L complex; 7.1.1.10 (EC 7.1.1.-), encoded by ATSah_0_4G46100. 10.7554/eLife.49305
- Oxidized ferredoxin + Photon + Reduced plastocyanin + 0.00779213 prot_G00015 + 0.00908125 prot_G00019 + 0.0145033 prot_G00082 + 0.00905254 prot_G00140 + 0.0133628 prot_G00189 + 0.0101651 prot_G00275 + 0.0110078 prot_G00433 + 0.0137037 prot_G01061 + 0.00888745 prot_G01092 + 0.0110085 prot_G01484 + 0.0500043 prot_G01671 + 0.0496691 prot_G01676 + 0.00296727 prot_P56768 + 0.00359532 prot_P56769 + 0.00648722 prot_P62090 -> Reduced ferredoxin + Oxidized plastocyanin in the chloroplast. photosystem I (EC 1.97.1.12), encoded by ATSah_0_CG10510 and ATSah_0_CG10640 and ATSah_0_1G12040 and ATSah_0_1G17180 and ATSah_0_1G37070 and ATSah_0_1G37990 and ATSah_0_1G47530 and ATSah_0_1G50100 and ATSah_0_2G46910 and ATSah_0_4G20600 and ATSah_0_4G37200 and ATSah_0_5G62160 and AtCg00510 and AtCg00630 and AtCg01060.
- 6 H+, proton [chloroplast] + 2 Reduced ferredoxin [chloroplast] + Plastoquinone-9 [chloroplast] + 0.0667822 prot_G01252 [chloroplast] -> 4 H+, proton [thylakoidLumen] + 2 Oxidized ferredoxin [chloroplast] + Plastoquinol-9 [chloroplast]. ferredoxin---quinone oxidoreductase (H+-translocating); NDH-1L complex; 7.1.1.10 (EC 7.1.1.-), encoded by ATSah_0_5G20950. 10.7554/eLife.49305
- Oxidized ferredoxin + Photon + Reduced plastocyanin + 0.00779213 prot_G00015 + 0.00908125 prot_G00019 + 0.0145033 prot_G00082 + 0.00905254 prot_G00140 + 0.0133628 prot_G00189 + 0.0101651 prot_G00275 + 0.0110078 prot_G00433 + 0.0137037 prot_G01061 + 0.00888745 prot_G01092 + 0.0110085 prot_G01484 + 0.0496691 prot_G01578 + 0.0500043 prot_G01688 + 0.00296727 prot_P56768 + 0.00359532 prot_P56769 + 0.00648722 prot_P62090 -> Reduced ferredoxin + Oxidized plastocyanin in the chloroplast. photosystem I (EC 1.97.1.12), encoded by ATSah_0_CG10500 and ATSah_0_CG10650 and ATSah_0_1G12040 and ATSah_0_1G17180 and ATSah_0_1G37070 and ATSah_0_1G37990 and ATSah_0_1G47530 and ATSah_0_1G50100 and ATSah_0_2G46910 and ATSah_0_4G20600 and ATSah_0_4G37200 and ATSah_0_5G62160 and AtCg00510 and AtCg00630 and AtCg01060.
- 6 H+, proton [chloroplast] + 2 Reduced ferredoxin [chloroplast] + Plastoquinone-9 [chloroplast] + 1.26611 prot_G01241 [chloroplast] -> 4 H+, proton [thylakoidLumen] + 2 Oxidized ferredoxin [chloroplast] + Plastoquinol-9 [chloroplast]. ferredoxin---quinone oxidoreductase (H+-translocating); NDH-1L complex; 7.1.1.10 (EC 7.1.1.-), encoded by ATSah_0_5G42530. 10.7554/eLife.49305
- Oxidized ferredoxin + Photon + Reduced plastocyanin + 0.00779213 prot_G00015 + 0.00908125 prot_G00019 + 0.0145033 prot_G00082 + 0.00905254 prot_G00140 + 0.0133628 prot_G00189 + 0.0101651 prot_G00275 + 0.0110078 prot_G00433 + 0.0137037 prot_G01061 + 0.00888745 prot_G01092 + 0.0110085 prot_G01484 + 0.0500043 prot_G01671 + 0.0496691 prot_G01728 + 0.00296727 prot_P56768 + 0.00359532 prot_P56769 + 0.00648722 prot_P62090 -> Reduced ferredoxin + Oxidized plastocyanin in the chloroplast. photosystem I (EC 1.97.1.12), encoded by ATSah_0_CG10510 and ATSah_0_CG10580 and ATSah_0_1G12040 and ATSah_0_1G17180 and ATSah_0_1G37070 and ATSah_0_1G37990 and ATSah_0_1G47530 and ATSah_0_1G50100 and ATSah_0_2G46910 and ATSah_0_4G20600 and ATSah_0_4G37200 and ATSah_0_5G62160 and AtCg00510 and AtCg00630 and AtCg01060.
- 6 H+, proton [chloroplast] + 2 Reduced ferredoxin [chloroplast] + Plastoquinone-9 [chloroplast] + 7.74289 prot_G01561 [chloroplast] -> 4 H+, proton [thylakoidLumen] + 2 Oxidized ferredoxin [chloroplast] + Plastoquinol-9 [chloroplast]. ferredoxin---quinone oxidoreductase (H+-translocating); NDH-1L complex; 7.1.1.10 (EC 7.1.1.-), encoded by ATSah_0_5G56480. 10.7554/eLife.49305
- Oxidized ferredoxin + Photon + Reduced plastocyanin + 0.00779213 prot_G00015 + 0.00908125 prot_G00019 + 0.0145033 prot_G00082 + 0.00905254 prot_G00140 + 0.0133628 prot_G00189 + 0.0101651 prot_G00275 + 0.0110078 prot_G00433 + 0.0137037 prot_G01061 + 0.00888745 prot_G01092 + 0.0110085 prot_G01484 + 0.0496691 prot_G01578 + 0.0500043 prot_G01687 + 0.00296727 prot_P56768 + 0.00359532 prot_P56769 + 0.00648722 prot_P62090 -> Reduced ferredoxin + Oxidized plastocyanin in the chloroplast. photosystem I (EC 1.97.1.12), encoded by ATSah_0_CG10500 and ATSah_0_CG10590 and ATSah_0_1G12040 and ATSah_0_1G17180 and ATSah_0_1G37070 and ATSah_0_1G37990 and ATSah_0_1G47530 and ATSah_0_1G50100 and ATSah_0_2G46910 and ATSah_0_4G20600 and ATSah_0_4G37200 and ATSah_0_5G62160 and AtCg00510 and AtCg00630 and AtCg01060.
- 6 H+, proton [chloroplast] + 2 Reduced ferredoxin [chloroplast] + Plastoquinone-9 [chloroplast] + 0.0342423 prot_G01690 [chloroplast] -> 4 H+, proton [thylakoidLumen] + 2 Oxidized ferredoxin [chloroplast] + Plastoquinol-9 [chloroplast]. ferredoxin---quinone oxidoreductase (H+-translocating); NDH-1L complex; 7.1.1.10 (EC 7.1.1.-), encoded by ATSah_0_CG10700. 10.7554/eLife.49305
- Oxidized ferredoxin + Photon + Reduced plastocyanin + 0.00779213 prot_G00015 + 0.00908125 prot_G00019 + 0.0145033 prot_G00082 + 0.00905254 prot_G00140 + 0.0133628 prot_G00189 + 0.0101651 prot_G00275 + 0.0110078 prot_G00433 + 0.0137037 prot_G01061 + 0.00888745 prot_G01092 + 0.0110085 prot_G01484 + 0.0496691 prot_G01578 + 0.0500043 prot_G01671 + 0.00296727 prot_P56768 + 0.00359532 prot_P56769 + 0.00648722 prot_P62090 -> Reduced ferredoxin + Oxidized plastocyanin in the chloroplast. photosystem I (EC 1.97.1.12), encoded by ATSah_0_CG10500 and ATSah_0_CG10510 and ATSah_0_1G12040 and ATSah_0_1G17180 and ATSah_0_1G37070 and ATSah_0_1G37990 and ATSah_0_1G47530 and ATSah_0_1G50100 and ATSah_0_2G46910 and ATSah_0_4G20600 and ATSah_0_4G37200 and ATSah_0_5G62160 and AtCg00510 and AtCg00630 and AtCg01060.
- 6 H+, proton [chloroplast] + 2 Reduced ferredoxin [chloroplast] + Plastoquinone-9 [chloroplast] + 2.38242 prot_G01613 [chloroplast] -> 4 H+, proton [thylakoidLumen] + 2 Oxidized ferredoxin [chloroplast] + Plastoquinol-9 [chloroplast]. ferredoxin---quinone oxidoreductase (H+-translocating); NDH-1L complex; 7.1.1.10 (EC 7.1.1.-), encoded by ATSah_0_CG10710. 10.7554/eLife.49305
- Oxidized ferredoxin + Photon + Reduced plastocyanin + 0.00779213 prot_G00015 + 0.00908125 prot_G00019 + 0.0145033 prot_G00082 + 0.00905254 prot_G00140 + 0.0133628 prot_G00189 + 0.0101651 prot_G00275 + 0.0110078 prot_G00433 + 0.0137037 prot_G01061 + 0.00888745 prot_G01092 + 0.0110085 prot_G01484 + 0.0500043 prot_G01580 + 0.0261082 prot_G01590 + 0.00296727 prot_P56768 + 0.00359532 prot_P56769 + 0.00648722 prot_P62090 -> Reduced ferredoxin + Oxidized plastocyanin in the chloroplast. photosystem I (EC 1.97.1.12), encoded by ATSah_0_CG10220 and ATSah_0_CG10690 and ATSah_0_1G12040 and ATSah_0_1G17180 and ATSah_0_1G37070 and ATSah_0_1G37990 and ATSah_0_1G47530 and ATSah_0_1G50100 and ATSah_0_2G46910 and ATSah_0_4G20600 and ATSah_0_4G37200 and ATSah_0_5G62160 and AtCg00510 and AtCg00630 and AtCg01060.
- 6 H+, proton [chloroplast] + 2 Reduced ferredoxin [chloroplast] + Plastoquinone-9 [chloroplast] + 0.0342423 prot_G01649 [chloroplast] -> 4 H+, proton [thylakoidLumen] + 2 Oxidized ferredoxin [chloroplast] + Plastoquinol-9 [chloroplast]. ferredoxin---quinone oxidoreductase (H+-translocating); NDH-1L complex; 7.1.1.10 (EC 7.1.1.-), encoded by ATSah_0_CG10780. 10.7554/eLife.49305
- Oxidized ferredoxin + Photon + Reduced plastocyanin + 0.00779213 prot_G00015 + 0.00908125 prot_G00019 + 0.0145033 prot_G00082 + 0.00905254 prot_G00140 + 0.0133628 prot_G00189 + 0.0101651 prot_G00275 + 0.0110078 prot_G00433 + 0.0137037 prot_G01061 + 0.00888745 prot_G01092 + 0.0110085 prot_G01484 + 0.0261082 prot_G01590 + 0.0500043 prot_G01688 + 0.00296727 prot_P56768 + 0.00359532 prot_P56769 + 0.00648722 prot_P62090 -> Reduced ferredoxin + Oxidized plastocyanin in the chloroplast. photosystem I (EC 1.97.1.12), encoded by ATSah_0_CG10220 and ATSah_0_CG10650 and ATSah_0_1G12040 and ATSah_0_1G17180 and ATSah_0_1G37070 and ATSah_0_1G37990 and ATSah_0_1G47530 and ATSah_0_1G50100 and ATSah_0_2G46910 and ATSah_0_4G20600 and ATSah_0_4G37200 and ATSah_0_5G62160 and AtCg00510 and AtCg00630 and AtCg01060.
- 6 H+, proton [chloroplast] + 2 Reduced ferredoxin [chloroplast] + Plastoquinone-9 [chloroplast] + 2.38242 prot_G01577 [chloroplast] -> 4 H+, proton [thylakoidLumen] + 2 Oxidized ferredoxin [chloroplast] + Plastoquinol-9 [chloroplast]. ferredoxin---quinone oxidoreductase (H+-translocating); NDH-1L complex; 7.1.1.10 (EC 7.1.1.-), encoded by ATSah_0_CG10790. 10.7554/eLife.49305
- Oxidized ferredoxin + Photon + Reduced plastocyanin + 0.00779213 prot_G00015 + 0.00908125 prot_G00019 + 0.0145033 prot_G00082 + 0.00905254 prot_G00140 + 0.0133628 prot_G00189 + 0.0101651 prot_G00275 + 0.0110078 prot_G00433 + 0.0137037 prot_G01061 + 0.00888745 prot_G01092 + 0.0110085 prot_G01484 + 0.0261082 prot_G01590 + 0.0500043 prot_G01687 + 0.00296727 prot_P56768 + 0.00359532 prot_P56769 + 0.00648722 prot_P62090 -> Reduced ferredoxin + Oxidized plastocyanin in the chloroplast. photosystem I (EC 1.97.1.12), encoded by ATSah_0_CG10220 and ATSah_0_CG10590 and ATSah_0_1G12040 and ATSah_0_1G17180 and ATSah_0_1G37070 and ATSah_0_1G37990 and ATSah_0_1G47530 and ATSah_0_1G50100 and ATSah_0_2G46910 and ATSah_0_4G20600 and ATSah_0_4G37200 and ATSah_0_5G62160 and AtCg00510 and AtCg00630 and AtCg01060.